1033744.3 (emmamglass/ProbioticsAndWomensHealth): Glutathione metabolism
Organism: Peptoniphilus senegalensis JC140
5 reactions and 6 genes.
The model file names no subsystems; reactions are grouped by the subsystem or pathway that their identifiers have in BiGG, VMH, KEGG or MetaCyc, so a group may be only a fragment of its pathway.
Identifiers like phar:NCTC13077_00292 are KEGG genes, often of other species, which seem to stand in for this genome's matching genes.

reaction | equation | compartment | EC | gene rule | PMID
rxn11997_c: (5-Glutamyl)-peptide:amino-acid 5-glutamyltransferase | R-S-Glutathione + H2O ⇌ R-S-Cysteinylglycine + L-Glutamate | cytosol | 2.3.2.2 | phar:NCTC13077_00292 | -
rxn33431_c: Glutathione Gamma-Glutamylaminopeptidase | H2O + GSH ⇌ L-Glutamate + Cys-Gly | cytosol | 2.3.2.2, 3.4.19.13 | phar:NCTC13077_00292 | -
rxn32991_c: L-cysteinylglycine dipeptidase | Cys-Gly + H2O ⇌ Glycine + L-Cysteine | cytosol | 3.4.11.1, 3.4.11.2, 3.4.11.23 | tid:Thein_1728 or phar:NCTC13077_00986 or phar:NCTC13077_00149 or fhw:RN87_03070 or phar:NCTC13077_00119 | -
rxn31689_c: Cytosol Aminopeptidase | R-S-Cysteinylglycine + H2O ⇌ Glycine + R-S-Alanine | cytosol | 3.4.11.1, 3.4.11.2, 3.4.11.23 | tid:Thein_1728 or phar:NCTC13077_00986 or phar:NCTC13077_00149 or fhw:RN87_03070 or phar:NCTC13077_00119 | -
rxn05952_c: Glutathione:L-Amino-Acid 5-Glutamyltransferase | L-Amino acid + GSH ⇌ (5-L-Glutamyl)-L-amino acid + Cys-Gly | cytosol | 2.3.2.2 | phar:NCTC13077_00292 | -

Genes: tid:Thein_1728, phar:NCTC13077_00986, phar:NCTC13077_00149, fhw:RN87_03070, phar:NCTC13077_00119, phar:NCTC13077_00292